Path2Models BMID000000141990: Reactions with no subsystem (part 3 of 8)
Organism: Rhodococcus erythropolis (strain PR4 / NBRC 100887)
945 reactions and 960 genes.

- H2O + a dietary all-trans-retinyl ester ⇌ oleate + all-trans-retinol in the intracellular. MNXR62631_i (EC 3.1.1.3), encoded by MetaCyc_GHDE_661_MONOMER or MetaCyc_GHDE_662_MONOMER or MetaCyc_GHDE_1863_MONOMER or MetaCyc_GHDE_3048_MONOMER.
- H(+) + acetyl-CoA(4-) + NADPH + malonyl-CoA ⇌ CoA + CO(2) + oleate + NADP(+) in the intracellular. MNXR61943_i (EC 2.3.1.85), encoded by MetaCyc_GHDE_3925_MONOMER.
- 2 H(+) + urea-1-carboxylate + ADP + phosphate ⇌ urea + CO(2) + H2O + ATP in the intracellular. MNXR11510_i (EC 6.3.4.6), encoded by MetaCyc_GHDE_2989_MONOMER.
- H(+) + an octanoyl-[acp] + malonyl-CoA ⇌ CoA + CO(2) + a 3-oxo-decanoyl-[acp] in the intracellular. MNXR63794_i (EC 2.3.1.41), encoded by MetaCyc_GHDE_3925_MONOMER or MetaCyc_GHDE_6360_MONOMER.
- CO(2) + a 3-oxo-decanoyl-[acp] + holo-[acyl-carrier protein] ⇌ an octanoyl-[acp] + a malonyl-[acp] in the intracellular. MNXR37882_i (EC 2.3.1.41), no gene assigned.
- H(+) + NADH(2-) + a trans oct-2-enoyl-[acp] ⇌ an octanoyl-[acp] + NAD(+) in the intracellular. MNXR23950_i (EC 1.3.1.9), no gene assigned.
- H(+) + NADPH + a trans oct-2-enoyl-[acp] ⇌ NADP(+) + an octanoyl-[acp] in the intracellular. MNXR23869_i (EC 1.3.1.39), encoded by MetaCyc_GHDE_3925_MONOMER or MetaCyc_GHDE_6360_MONOMER.
- holo-[acyl-carrier protein] + a [glycine-cleavage complex H protein] N6-octanoyl-L-lysine ⇌ an octanoyl-[acp] + glycine cleavage system lipoyl carrier in the intracellular. MNXR62757_i (EC 2.3.1.181), encoded by MetaCyc_GHDE_3661_MONOMER.
- a [lipoyl-carrier protein] N6-lipoyl-L-lysine + glycine cleavage system lipoyl carrier ⇌ a [glycine-cleavage complex H protein] N6-lipoyl-L-lysine + lipoylprotein in the intracellular. MNXR62752_i (EC 2.3.1.200), no gene assigned.
- H2O + a [lipoyl-carrier protein] N6-lipoyl-L-lysine ⇌ lipoate + lipoylprotein in the intracellular. MNXR62751_i (EC 3.5.1.-), no gene assigned.
- H(+) + ribose-1-arsenate + dihydrolipoate ⇌ lipoate + aldehydo-D-ribose + arsenite(1-) in the intracellular. MNXR22786_i, encoded by MetaCyc_GHDE_3560_MONOMER.
- H2O + guanosine ⇌ aldehydo-D-ribose + guanine in the intracellular. MNXR24172_i (EC 3.2.2.1), no gene assigned.
- H2O + adenosine ⇌ adenine + aldehydo-D-ribose in the intracellular. MNXR20082_i (EC 3.2.2.7), encoded by MetaCyc_GHDE_3126_MONOMER.
- beta-D-ribose ⇌ aldehydo-D-ribose in the intracellular. MNXR24255_i, no gene assigned.
- H(+) + ADP + D-ribose 5-phosphate ⇌ aldehydo-D-ribose + ATP in the intracellular. MNXR62118_i (EC 2.7.1.15), encoded by MetaCyc_GHDE_3828_MONOMER.
- H2O + cytidine ⇌ aldehydo-D-ribose + cytosine in the intracellular. MNXR5507_i (EC 3.2.2.-), no gene assigned.
- H2O + uridine ⇌ uracil + aldehydo-D-ribose in the intracellular. MNXR6175_i (EC 3.2.2.3), encoded by MetaCyc_GHDE_3126_MONOMER.
- uracil + an AP(apurinic or apyrimidinic) site created by glycosylic bond cleavage ⇌ a DNA with uracil in the intracellular. MNXR24137_i (EC 3.2.2.27), encoded by MetaCyc_GHDE_2447_MONOMER.
- H(+) + CO(2) + succinate(2-) + formaldehyde + cytosine ⇌ N3-methylcytosine + 2-oxoglutarate + dioxygen in the intracellular. MNXR24376_i (EC 1.14.11.33), encoded by MetaCyc_GHDE_5477_MONOMER.
- H(+) + 2-oxoglutarate + an aminated amine donor ⇌ L-glutamate + a deaminated amine donor in the intracellular. MNXR62712_i (EC 2.6.1.-), no gene assigned.
- H(+) + an aminated amine donor + 3-[(1S)-cyclohex-3-en-1-yl)]-2-oxopropanoate ⇌ L-3-cyclohex-2'-enylalanine + a deaminated amine donor in the intracellular. MNXR62456_i (EC 2.6.1.-), no gene assigned.
- H(+) + 2 CoA + CO(2) + salinosporamide A ⇌ chloroethylmalonyl-CoA + L-3-cyclohex-2'-enylalanine + acetyl-CoA(4-) in the intracellular. MNXR62457_i, encoded by MetaCyc_GHDE_224_MONOMER.
- NADH(2-) + 4-chloro-crotonyl-CoA + CO(2) ⇌ chloroethylmalonyl-CoA + NAD(+) in the intracellular. MNXR21672_i (EC 1.1.1.-), no gene assigned.
- H(+) + NADH(2-) + a trans dodec-2-enoyl-[acp] ⇌ a dodecanoyl-[acp] + NAD(+) in the intracellular. MNXR23952_i (EC 1.3.1.9), no gene assigned.
- H(+) + a dodecanoyl-[acp] + malonyl-CoA ⇌ CoA + CO(2) + a 3-oxo-myristoyl-[acp] in the intracellular. MNXR63796_i (EC 2.3.1.41), encoded by MetaCyc_GHDE_3925_MONOMER or MetaCyc_GHDE_6360_MONOMER.
- 2 H(+) + S-adenosyl-L-methionine + cobalt-precorrin-7 ⇌ CO(2) + S-adenosyl-L-homocysteine + cobalt-precorrin-8x in the intracellular. MNXR9219_i (EC 2.1.1.196), encoded by MetaCyc_GHDE_3194_MONOMER.
- cobalt-precorrin-8x ⇌ cobyrinate in the intracellular. MNXR37818_i, no gene assigned.
- H(+) + S-adenosyl-L-homocysteine + cobalt-precorrin-7 ⇌ S-adenosyl-L-methionine + cobalt-precorrin-6B in the intracellular. MNXR17541_i (EC 2.1.1.-), encoded by MetaCyc_GHDE_3194_MONOMER.
- H(+) + cobalt-precorrin-6A + NADPH ⇌ cobalt-precorrin-6B + NADP(+) in the intracellular. MNXR1262_i, encoded by MetaCyc_GHDE_3192_MONOMER.
- H(+) + NADPH + a trans-Δ2-decenoyl-[acp] ⇌ NADP(+) + a decanoyl-[acp] in the intracellular. MNXR23872_i (EC 1.3.1.39), encoded by MetaCyc_GHDE_3925_MONOMER or MetaCyc_GHDE_6360_MONOMER.
- H(+) + NADH(2-) + a trans-Δ2-decenoyl-[acp] ⇌ a decanoyl-[acp] + NAD(+) in the intracellular. MNXR23951_i (EC 1.3.1.9), no gene assigned.
- H(+) + a decanoyl-[acp] + malonyl-CoA ⇌ CoA + CO(2) + a 3-oxo-dodecanoyl-[acp] in the intracellular. MNXR63795_i (EC 2.3.1.41), encoded by MetaCyc_GHDE_3925_MONOMER or MetaCyc_GHDE_6360_MONOMER.
- CO(2) + a 3-oxo-dodecanoyl-[acp] + holo-[acyl-carrier protein] ⇌ a decanoyl-[acp] + a malonyl-[acp] in the intracellular. MNXR37883_i (EC 2.3.1.41), no gene assigned.
- a cis,cis-delta7,19-C38:2-[acp] + a malonyl-[acp] ⇌ a cis,cis-delta9,21-3-oxo-C40:2-[acp] + CO(2) + holo-[acyl-carrier protein] in the intracellular. MNXR64023_i (EC 2.3.1.179), encoded by MetaCyc_GHDE_3718_MONOMER.
- a cis,cis-delta11,29-C48:2-[acp] + a malonyl-[acp] ⇌ a cis,cis-delta13,31-3-oxo-C50:2-[acp] + CO(2) + holo-[acyl-carrier protein] in the intracellular. MNXR64010_i (EC 2.3.1.179), encoded by MetaCyc_GHDE_3718_MONOMER.
- a cis,cis-delta15,27-C46:2-[acp] + a malonyl-[acp] ⇌ a cis,cis-delta17,29-3-oxo-C48:2-[acp] + CO(2) + holo-[acyl-carrier protein] in the intracellular. MNXR64076_i (EC 2.3.1.179), encoded by MetaCyc_GHDE_3718_MONOMER.
- a cis,cis-delta5,23-C42:2-[acp] + a malonyl-[acp] ⇌ a cis,cis-delta7,25-3-oxo-C44:2-[acp] + CO(2) + holo-[acyl-carrier protein] in the intracellular. MNXR64048_i (EC 2.3.1.179), encoded by MetaCyc_GHDE_3718_MONOMER.
- a cis,cis-delta5,17-C36:2-[acp] + a malonyl-[acp] ⇌ a cis,cis-delta7,19-3-oxo-C38:2-[acp] + CO(2) + holo-[acyl-carrier protein] in the intracellular. MNXR64088_i (EC 2.3.1.179), encoded by MetaCyc_GHDE_3718_MONOMER.
- a malonyl-[acp] + a cis,cis-delta19-37-C56:2-[acp] ⇌ a cis,cis-delta21,39-3-oxo-C58:2-[acp] + CO(2) + holo-[acyl-carrier protein] in the intracellular. MNXR64071_i (EC 2.3.1.179), encoded by MetaCyc_GHDE_3718_MONOMER.
- a cis,cis-delta11,29-3-oxo-C48:2-[acp] + CO(2) + holo-[acyl-carrier protein] ⇌ a cis,cis-delta9,27-C46:2-[acp] + a malonyl-[acp] in the intracellular. MNXR64082_i (EC 2.3.1.179), encoded by MetaCyc_GHDE_3718_MONOMER.
- a cis,cis-delta7,25-C44:2-[acp] + a malonyl-[acp] ⇌ a cis,cis-delta9,27-3-oxo-C46:2-[acp] + CO(2) + holo-[acyl-carrier protein] in the intracellular. MNXR64069_i (EC 2.3.1.179), encoded by MetaCyc_GHDE_3718_MONOMER.
- H2O + a palmitoyl-[acp] ⇌ H(+) + palmitate + holo-[acyl-carrier protein] in the intracellular. MNXR37887_i (EC 3.1.2.14), no gene assigned.
- CO(2) + a 3-oxo-palmitoyl-[acp] + holo-[acyl-carrier protein] ⇌ a myristoyl-[acp] + a malonyl-[acp] in the intracellular. MNXR37885_i (EC 2.3.1.41), no gene assigned.
- H(+) + NADPH + a trans tetradec-2-enoyl-[acp] ⇌ NADP(+) + a myristoyl-[acp] in the intracellular. MNXR23880_i (EC 1.3.1.39), encoded by MetaCyc_GHDE_3925_MONOMER or MetaCyc_GHDE_6360_MONOMER.
- H(+) + NADPH + a crotonyl-[acp] ⇌ NADP(+) + a butyryl-[acp] in the intracellular. MNXR23862_i (EC 1.3.1.39), encoded by MetaCyc_GHDE_3925_MONOMER or MetaCyc_GHDE_6360_MONOMER.
- H(+) + NADH(2-) + a crotonyl-[acp] ⇌ a butyryl-[acp] + NAD(+) in the intracellular. MNXR23948_i (EC 1.3.1.9), encoded by MetaCyc_GHDE_3109_MONOMER.
- H(+) + a butyryl-[acp] + malonyl-CoA ⇌ CoA + CO(2) + a 3-oxo-hexanoyl-[acp] in the intracellular. MNXR63792_i (EC 2.3.1.41), encoded by MetaCyc_GHDE_3925_MONOMER or MetaCyc_GHDE_6360_MONOMER.
- CO(2) + a 3-oxo-hexanoyl-[acp] + holo-[acyl-carrier protein] ⇌ a butyryl-[acp] + a malonyl-[acp] in the intracellular. MNXR37880_i (EC 2.3.1.41), no gene assigned.
- CO(2) + a 3-oxo-octanoyl-[acp] + holo-[acyl-carrier protein] ⇌ a malonyl-[acp] + a hexanoyl-[acp] in the intracellular. MNXR37881_i (EC 2.3.1.41), no gene assigned.
- a cis-Δ3-decenoyl-[acp] + a malonyl-[acp] ⇌ a 3-oxo-cis-Δ5-dodecenoyl-[acp] + CO(2) + holo-[acyl-carrier protein] in the intracellular. MNXR37931_i, no gene assigned.
- H2O + a stearoyl-[acp] ⇌ H(+) + stearate + holo-[acyl-carrier protein] in the intracellular. MNXR63775_i (EC 3.1.2.14), no gene assigned.
- a 3-oxo-cis-Δ7-tetradecenoyl-[acp] + CO(2) + holo-[acyl-carrier protein] ⇌ a cis-Δ5-dodecenoyl-[acp] + a malonyl-[acp] in the intracellular. MNXR37315_i (EC 2.3.1.41), no gene assigned.
- H(+) + a trans-Δ3-cis-Δ5-dodecenoyl-[acp] + NADPH ⇌ a cis-Δ5-dodecenoyl-[acp] + NADP(+) in the intracellular. MNXR24132_i (EC 1.3.1.10), no gene assigned.
- a stearoyl-[acp] + NADP(+) ⇌ a trans-octadec-2-enoyl-[acp] + NADPH + H(+) in the intracellular. RXN3O-5293, encoded by MetaCyc_GHDE_6360_MONOMER.
- H(+) + NADPH + 3-[(3aS,4S,7aS)-7a-methyl-1,5-dioxo-octahydro-1H-inden-4-yl]propanoyl-CoA ⇌ 5-hydroxy-3-[(3aS,4S,5R,7aS)-7a-methyl-1,5-dioxo-octahydro-1H-inden-4-yl]propanoyl-CoA + NADP(+) in the intracellular. MNXR22342_i (EC 1.1.1.145), no gene assigned.
- AH2 + (2E)-3-[(3aS,4S,5R,7aS)-5-hydroxy-7a-methyl-1-oxo-octahydro-1H-inden-4-yl]prop-2-enoyl-CoA ⇌ 5-hydroxy-3-[(3aS,4S,5R,7aS)-7a-methyl-1,5-dioxo-octahydro-1H-inden-4-yl]propanoyl-CoA + an oxidized electron acceptor in the intracellular. MNXR62680_i (EC 1.3.99.-), encoded by MetaCyc_GHDE_908_MONOMER.
- 3-oxo-23,24-bisnorchol-4-en-22-oyl-CoA + an oxidized electron acceptor ⇌ 3-oxo-23,24-bisnorchol-4,17(20)-dien-22-oyl-CoA + AH2 in the intracellular. MNXR62678_i (EC 1.3.99.-), encoded by MetaCyc_GHDE_212_MONOMER.
- 3-oxo-23,24-bisnorchol-4,17(20)-dien-22-oyl-CoA + H2O ⇌ 3-oxo-23,24-bisnorchol-4-en-17-ol-22-oyl-CoA in the intracellular. MNXR22339_i (EC 4.2.1.-), encoded by MetaCyc_GHDE_727_MONOMER.
- androstenedione + propanoyl-CoA ⇌ 3-oxo-23,24-bisnorchol-4-en-17-ol-22-oyl-CoA in the intracellular. MNXR62679_i (EC 2.3.1.-), encoded by MetaCyc_GHDE_729_MONOMER.
- 3-oxochol-4-en-24-oyl-CoA + an oxidized electron acceptor ⇌ 3-oxochol-4,22-dien-24-oyl-CoA + AH2 in the intracellular. MNXR62673_i (EC 1.3.99.-), no gene assigned.
- 3-oxochol-4,22-dien-24-oyl-CoA + H2O ⇌ 22-hydroxy-3-oxochol-4-en-24-oyl-CoA in the intracellular. MNXR22323_i (EC 4.2.1.-), no gene assigned.
- H(+) + NADH(2-) + 3,22-dioxochol-4-en-24-oyl-CoA ⇌ NAD(+) + 22-hydroxy-3-oxochol-4-en-24-oyl-CoA in the intracellular. MNXR22324_i (EC 1.1.1.35), encoded by MetaCyc_GHDE_139_MONOMER or MetaCyc_GHDE_5266_MONOMER or MetaCyc_GHDE_5695_MONOMER or MetaCyc_GHDE_6470_MONOMER.
- H(+) + NADH(2-) + a trans hexadecenoyl-[acp] ⇌ a palmitoyl-[acp] + NAD(+) in the intracellular. MNXR23954_i (EC 1.3.1.9), no gene assigned.
- H(+) + NADPH + a trans hexadecenoyl-[acp] ⇌ a palmitoyl-[acp] + NADP(+) in the intracellular. MNXR23883_i (EC 1.3.1.39), encoded by MetaCyc_GHDE_3925_MONOMER or MetaCyc_GHDE_6360_MONOMER.
- 1-palmitoyl-sn-glycerol 3-phosphate + a palmitoyl-[acp] ⇌ dipalmitoyl phosphatidate + holo-[acyl-carrier protein] in the intracellular. MNXR38007_i (EC 2.3.1.51), encoded by MetaCyc_GHDE_1646_MONOMER or MetaCyc_GHDE_2401_MONOMER.
- H(+) + a pimelyl-[acp] + L-alanine zwitterion ⇌ 8-amino-7-oxononanoic acid zwitterion + CO(2) + holo-[acyl-carrier protein] in the intracellular. MNXR37414_i (EC 2.3.1.47), encoded by MetaCyc_GHDE_3545_MONOMER.
- intracellular S0 + holo-[acyl-carrier protein] ⇌ a perthiol + intracellular S0 in the intracellular. MNXR37479_i, no gene assigned.
- a DsrEFH complex + a perthiol ⇌ [DsrEFH complex] persulfide + holo-[acyl-carrier protein] in the intracellular. MNXR37480_i, no gene assigned.
- a DsrEFH complex + [DsrC] persulfide ⇌ [DsrEFH complex] persulfide + a DsrC sulfur carrier protein in the intracellular. MNXR21810_i, no gene assigned.
- a DsrC protein with an intramolecular disulfide bond ⇌ a DsrC sulfur carrier protein in the intracellular. MNXR21792_i, no gene assigned.
- glutathione + intracellular S0 ⇌ S-sulfanylglutathionate(1-) in the intracellular. MNXR23095_i, no gene assigned.
- 2 H(+) + 2 S-sulfanylglutathionate(1-) ⇌ bisorganyltrisulfane + hydrogen sulfide in the intracellular. MNXR37333_i, no gene assigned.
- an electron-transfer-related quinone + hydrogen sulfide ⇌ intracellular S0 + an electron-transfer-related quinol in the intracellular. MNXR49357_i (EC 1.8.5.4), encoded by MetaCyc_GHDE_6323_MONOMER.
- glycerone phosphate + an electron-transfer-related quinol ⇌ an electron-transfer-related quinone + sn-glycerol 3-phosphate(2-) in the intracellular. MNXR49865_i (EC 1.1.5.3), encoded by MetaCyc_GHDE_2109_MONOMER or MetaCyc_GHDE_2778_MONOMER or MetaCyc_GHDE_4670_MONOMER.
- H2O + glycerol 1-phosphodiester ⇌ H(+) + sn-glycerol 3-phosphate(2-) + a primary alcohol in the intracellular. Glycerophosphodiester glycerophosphohydrolase (EC 3.1.4.46), encoded by MetaCyc_GHDE_174_MONOMER. KEGG R00857.
- a primary alcohol + phosphate ⇌ phosphate monoester (0) + H2O in the intracellular. phosphate-monoester phosphohydrolase (EC 3.1.3.1, 3.1.3.2), encoded by MetaCyc_GHDE_1999_MONOMER or MetaCyc_GHDE_1207_MONOMER. KEGG R00626.
- H2O + an oxidized flavoprotein + a primary alcohol ⇌ a reduced flavoprotein + A + dioxygen in the intracellular. alkane,reduced-flavoprotein:oxygen oxidoreductase (RH-hydroxylating) (EC 1.14.14.1), encoded by MetaCyc_GHDE_6457_MONOMER or MetaCyc_GHDE_6364_MONOMER or MetaCyc_GHDE_6387_MONOMER or MetaCyc_GHDE_784_MONOMER or MetaCyc_GHDE_789_MONOMER or MetaCyc_GHDE_804_MONOMER or MetaCyc_GHDE_823_MONOMER or MetaCyc_GHDE_913_MONOMER or MetaCyc_GHDE_943_MONOMER or MetaCyc_GHDE_1161_MONOMER or MetaCyc_GHDE_1528_MONOMER or MetaCyc_GHDE_3413_MONOMER or MetaCyc_GHDE_3420_MONOMER or MetaCyc_GHDE_5004_MONOMER or MetaCyc_GHDE_5074_MONOMER. KEGG R04122.
- A + alkyl hydroperoxide ⇌ 2 a primary alcohol in the intracellular. MNXR57437_i (EC 1.11.2.3), encoded by MetaCyc_GHDE_1180_MONOMER or MetaCyc_GHDE_4350_MONOMER.
- [protein]-disulfide + H2O + a primary alcohol ⇌ alkyl hydroperoxide + 2 peptidyl-cysteine in the intracellular. MNXR61450_i (EC 1.11.1.15), encoded by MetaCyc_GHDE_2815_MONOMER or MetaCyc_GHDE_3711_MONOMER.
- thioredoxin + alkyl hydroperoxide ⇌ thioredoxin disulfide + H2O + a primary alcohol in the intracellular. MNXR63926_i (EC 1.11.1.15), encoded by MetaCyc_GHDE_669_MONOMER or MetaCyc_GHDE_3398_MONOMER or MetaCyc_GHDE_2815_MONOMER or MetaCyc_GHDE_3711_MONOMER.
- H(+) + aldehyde + NADPH ⇌ NADP(+) + a primary alcohol in the intracellular. primary_alcohol:NADP+ oxidoreductase (EC 1.1.1.2, 1.1.1.71), encoded by MetaCyc_GHDE_6361_MONOMER or MetaCyc_GHDE_309_MONOMER or MetaCyc_GHDE_848_MONOMER or MetaCyc_GHDE_864_MONOMER or MetaCyc_GHDE_1844_MONOMER or MetaCyc_GHDE_2673_MONOMER or MetaCyc_GHDE_3465_MONOMER or MetaCyc_GHDE_3688_MONOMER or MetaCyc_GHDE_3722_MONOMER or MetaCyc_GHDE_4713_MONOMER or MetaCyc_GHDE_5465_MONOMER or MetaCyc_GHDE_5488_MONOMER or MetaCyc_GHDE_5511_MONOMER or MetaCyc_GHDE_5519_MONOMER or MetaCyc_GHDE_5852_MONOMER or MetaCyc_GHDE_853_MONOMER or MetaCyc_GHDE_1596_MONOMER. KEGG R00625, R07328.
- halide + a primary alcohol ⇌ 1-haloalkanes + H2O in the intracellular. MNXR37148_i (EC 3.8.1.5), encoded by MetaCyc_GHDE_1200_MONOMER or MetaCyc_GHDE_1201_MONOMER.
- H2O + NAD(+) + a primary alcohol ⇌ H(+) + NADH(2-) + alkyl hydroperoxide in the intracellular. MNXR62107_i (EC 1.8.1.-), encoded by MetaCyc_GHDE_2814_MONOMER.
- H(+) + NADH(2-) + 3,24-dioxocholest-4-en-26-oyl-CoA ⇌ NAD(+) + 24-hydroxy-3-oxocholest-4-en-26-oyl-CoA in the intracellular. MNXR22320_i (EC 1.1.1.35), encoded by MetaCyc_GHDE_139_MONOMER or MetaCyc_GHDE_5266_MONOMER or MetaCyc_GHDE_5695_MONOMER or MetaCyc_GHDE_6470_MONOMER.
- H2O + 3-oxocholest-4,24-dien-26-oyl-CoA ⇌ 24-hydroxy-3-oxocholest-4-en-26-oyl-CoA in the intracellular. MNXR22319_i (EC 4.2.1.-), no gene assigned.
- H(+) + NADH(2-) + 3-oxo-fatty acyl-CoA(4-) ⇌ a (3S)-3-hydroxyacyl-CoA + NAD(+) in the intracellular. MNXR61444_i (EC 1.1.1.211, 1.1.1.35), encoded by MetaCyc_GHDE_139_MONOMER or MetaCyc_GHDE_5266_MONOMER or MetaCyc_GHDE_5695_MONOMER or MetaCyc_GHDE_6470_MONOMER.
- H2O + a trans-2-enoyl-CoA ⇌ a (3S)-3-hydroxyacyl-CoA in the intracellular. MNXR20333_i (EC 4.2.1.17, 4.2.1.74), encoded by MetaCyc_GHDE_633_MONOMER or MetaCyc_GHDE_753_MONOMER or MetaCyc_GHDE_1098_MONOMER or MetaCyc_GHDE_5171_MONOMER or MetaCyc_GHDE_5257_MONOMER or MetaCyc_GHDE_5564_MONOMER or MetaCyc_GHDE_5627_MONOMER or MetaCyc_GHDE_666_MONOMER or MetaCyc_GHDE_801_MONOMER or MetaCyc_GHDE_814_MONOMER or MetaCyc_GHDE_859_MONOMER or MetaCyc_GHDE_906_MONOMER or MetaCyc_GHDE_937_MONOMER or MetaCyc_GHDE_952_MONOMER or MetaCyc_GHDE_1773_MONOMER or MetaCyc_GHDE_1780_MONOMER or MetaCyc_GHDE_2097_MONOMER or MetaCyc_GHDE_2389_MONOMER or MetaCyc_GHDE_2448_MONOMER or MetaCyc_GHDE_2624_MONOMER or MetaCyc_GHDE_4009_MONOMER or MetaCyc_GHDE_4011_MONOMER or MetaCyc_GHDE_4170_MONOMER or MetaCyc_GHDE_4172_MONOMER or MetaCyc_GHDE_4331_MONOMER or MetaCyc_GHDE_4544_MONOMER or MetaCyc_GHDE_4606_MONOMER or MetaCyc_GHDE_4755_MONOMER or MetaCyc_GHDE_4965_MONOMER or MetaCyc_GHDE_4996_MONOMER or MetaCyc_GHDE_5099_MONOMER or MetaCyc_GHDE_5234_MONOMER or MetaCyc_GHDE_5271_MONOMER or MetaCyc_GHDE_5272_MONOMER or MetaCyc_GHDE_5284_MONOMER or MetaCyc_GHDE_5290_MONOMER or MetaCyc_GHDE_5562_MONOMER or MetaCyc_GHDE_5623_MONOMER or MetaCyc_GHDE_5625_MONOMER or MetaCyc_GHDE_5672_MONOMER or MetaCyc_GHDE_5964_MONOMER or MetaCyc_GHDE_6467_MONOMER or MetaCyc_GHDE_6472_MONOMER.
- a (3R)-3-hydroxyacyl-CoA ⇌ a (3S)-3-hydroxyacyl-CoA in the intracellular. MNXR20609_i (EC 5.1.2.3), encoded by MetaCyc_GHDE_390_MONOMER.
- H(+) + NADH(2-) + (3S)-3-isopropenyl-6-oxoheptanoate ⇌ (3S,6R)-6-hydroxy-3-isopropenylheptanoate + NAD(+) in the intracellular. MNXR23804_i, no gene assigned.
- H(+) + NADH(2-) + 3-[(3aS,4S,5R,7aS)-5-hydroxy-7a-methyl-1-oxo-octahydro-1H-inden-4-yl]-3-oxopropanoyl-CoA ⇌ NAD(+) + 3-[(3aS,4S,5R,7aS)-5-hydroxy-7a-methyl-1-oxo-octahydro-1H-inden-4-yl]-3-hydroxypropanoyl-CoA in the intracellular. MNXR22345_i (EC 1.1.1.35), encoded by MetaCyc_GHDE_139_MONOMER or MetaCyc_GHDE_5266_MONOMER or MetaCyc_GHDE_5695_MONOMER or MetaCyc_GHDE_6470_MONOMER.
- H2O + (2E)-3-[(3aS,4S,5R,7aS)-5-hydroxy-7a-methyl-1-oxo-octahydro-1H-inden-4-yl]prop-2-enoyl-CoA ⇌ 3-[(3aS,4S,5R,7aS)-5-hydroxy-7a-methyl-1-oxo-octahydro-1H-inden-4-yl]-3-hydroxypropanoyl-CoA in the intracellular. MNXR22344_i (EC 4.2.1.-), no gene assigned.
- H(+) + NADH(2-) + 3-oxodecanoyl-CoA ⇌ (S)-3-hydroxydecanoyl-CoA + NAD(+) in the intracellular. MNXR62610_i (EC 1.1.1.35), no gene assigned.
- H(+) + NADH(2-) + 3-oxohexanoyl-CoA ⇌ (S)-3-hydroxyhexanoyl-CoA + NAD(+) in the intracellular. MNXR62629_i (EC 1.1.1.35), no gene assigned.
- H(+) + NADH(2-) + 4-hydroxybenzoyl-acetyl-CoA ⇌ 3-(4-hydroxyphenyl)-3-hydroxy-propionyl-CoA + NAD(+) in the intracellular. MNXR21331_i (EC 1.1.1.35), encoded by MetaCyc_GHDE_139_MONOMER or MetaCyc_GHDE_5266_MONOMER or MetaCyc_GHDE_5695_MONOMER or MetaCyc_GHDE_6470_MONOMER.
- H2O + 4-coumaroyl-CoA ⇌ 3-(4-hydroxyphenyl)-3-hydroxy-propionyl-CoA in the intracellular. MNXR21330_i (EC 4.2.1.17), encoded by MetaCyc_GHDE_633_MONOMER or MetaCyc_GHDE_753_MONOMER or MetaCyc_GHDE_1098_MONOMER or MetaCyc_GHDE_5171_MONOMER or MetaCyc_GHDE_5257_MONOMER or MetaCyc_GHDE_5564_MONOMER or MetaCyc_GHDE_5627_MONOMER or MetaCyc_GHDE_666_MONOMER or MetaCyc_GHDE_801_MONOMER or MetaCyc_GHDE_814_MONOMER or MetaCyc_GHDE_859_MONOMER or MetaCyc_GHDE_906_MONOMER or MetaCyc_GHDE_937_MONOMER or MetaCyc_GHDE_952_MONOMER or MetaCyc_GHDE_1773_MONOMER or MetaCyc_GHDE_1780_MONOMER or MetaCyc_GHDE_2097_MONOMER or MetaCyc_GHDE_2389_MONOMER or MetaCyc_GHDE_2448_MONOMER or MetaCyc_GHDE_2624_MONOMER or MetaCyc_GHDE_4009_MONOMER or MetaCyc_GHDE_4011_MONOMER or MetaCyc_GHDE_4170_MONOMER or MetaCyc_GHDE_4172_MONOMER or MetaCyc_GHDE_4331_MONOMER or MetaCyc_GHDE_4544_MONOMER or MetaCyc_GHDE_4606_MONOMER or MetaCyc_GHDE_4755_MONOMER or MetaCyc_GHDE_4965_MONOMER or MetaCyc_GHDE_4996_MONOMER or MetaCyc_GHDE_5099_MONOMER or MetaCyc_GHDE_5234_MONOMER or MetaCyc_GHDE_5271_MONOMER or MetaCyc_GHDE_5272_MONOMER or MetaCyc_GHDE_5284_MONOMER or MetaCyc_GHDE_5290_MONOMER or MetaCyc_GHDE_5562_MONOMER or MetaCyc_GHDE_5623_MONOMER or MetaCyc_GHDE_5625_MONOMER or MetaCyc_GHDE_5672_MONOMER or MetaCyc_GHDE_5964_MONOMER or MetaCyc_GHDE_6467_MONOMER or MetaCyc_GHDE_6472_MONOMER.
- acetyl-CoA(4-) + 4-hydroxybenzaldehyde ⇌ 3-(4-hydroxyphenyl)-3-hydroxy-propionyl-CoA in the intracellular. MNXR29307_i (EC 4.1.2.-), encoded by MetaCyc_GHDE_5625_MONOMER.
- H(+) + NADH(2-) + acetoacetyl-CoA ⇌ (S)-3-hydroxybutanoyl-CoA(4-) + NAD(+) in the intracellular. MNXR62429_i (EC 1.1.1.35), encoded by MetaCyc_GHDE_633_MONOMER.
- H(+) + NADPH + acetoacetyl-CoA ⇌ (S)-3-hydroxybutanoyl-CoA(4-) + NADP(+) in the intracellular. MNXR61626_i (EC 1.1.1.157), encoded by MetaCyc_GHDE_1594_MONOMER or MetaCyc_GHDE_5078_MONOMER or MetaCyc_GHDE_5624_MONOMER or MetaCyc_GHDE_5740_MONOMER.
- H(+) + NADPH + a trans dodec-2-enoyl-[acp] ⇌ NADP(+) + a dodecanoyl-[acp] in the intracellular. MNXR23876_i (EC 1.3.1.39), encoded by MetaCyc_GHDE_3925_MONOMER or MetaCyc_GHDE_6360_MONOMER.
- H(+) + NADPH + a trans hex-2-enoyl-[acp] ⇌ NADP(+) + a hexanoyl-[acp] in the intracellular. MNXR23866_i (EC 1.3.1.39), no gene assigned.
- H(+) + H(+) + apo-4'-lycopenoate + NADPH ⇌ apo-4'-lycopenal + H2O + NADP(+) in the intracellular. MNXR62516_i (EC 1.2.1.-), encoded by MetaCyc_GHDE_6362_MONOMER or MetaCyc_GHDE_532_MONOMER or MetaCyc_GHDE_785_MONOMER or MetaCyc_GHDE_805_MONOMER or MetaCyc_GHDE_849_MONOMER or MetaCyc_GHDE_852_MONOMER or MetaCyc_GHDE_862_MONOMER or MetaCyc_GHDE_1120_MONOMER or MetaCyc_GHDE_1198_MONOMER or MetaCyc_GHDE_1843_MONOMER or MetaCyc_GHDE_3423_MONOMER or MetaCyc_GHDE_4476_MONOMER or MetaCyc_GHDE_4733_MONOMER or MetaCyc_GHDE_5001_MONOMER or MetaCyc_GHDE_5285_MONOMER or MetaCyc_GHDE_5297_MONOMER or MetaCyc_GHDE_5584_MONOMER or MetaCyc_GHDE_5627_MONOMER or MetaCyc_GHDE_5637_MONOMER or MetaCyc_GHDE_5801_MONOMER.
- H(+) + mycothione + NADPH ⇌ NADP(+) + 2 mycothiol in the intracellular. mycothiol:NADP+ oxidoreductase (EC 1.8.1.15), encoded by MetaCyc_GHDE_2629_MONOMER. KEGG R05716, R06290.
- mycothione + 2 H2O ⇌ hydrogen peroxide + 2 mycothiol in the intracellular. MNXR24554_i, no gene assigned.
- formaldehyde + mycothiol ⇌ S-(hydroxymethyl)mycothiol in the intracellular. MNXR22760_i (EC 1.1.1.306), no gene assigned.
- H(+) + plastoquinone-9 + NADPH ⇌ plastoquinol-9 + NADP(+) in the intracellular. MNXR62581_i (EC 1.6.5.2), encoded by MetaCyc_GHDE_1561_MONOMER.
- plastoquinol-9 + 9,9',15-tri-cis-zeta-carotene ⇌ plastoquinone-9 + 15,9'-di-cis-phytofluene in the intracellular. MNXR22015_i (EC 1.3.5.5), encoded by MetaCyc_GHDE_3612_MONOMER.
- plastoquinol-9 + 15,9'-di-cis-phytofluene ⇌ plastoquinone-9 + 15-cis-phytoene in the intracellular. MNXR22014_i (EC 1.3.5.5), encoded by MetaCyc_GHDE_3612_MONOMER.
- 2 plastoquinol-9 + 9,9',15-tri-cis-zeta-carotene ⇌ 2 plastoquinone-9 + 15-cis-phytoene in the intracellular. MNXR21412_i (EC 1.3.5.5), encoded by MetaCyc_GHDE_3612_MONOMER.
- 2 plastoquinol-9 + dioxygen ⇌ 2 plastoquinone-9 + 2 H2O + 4 hnu in the intracellular. MNXR26753_i (EC 1.10.3.9), no gene assigned.
- 2 H(+) + plastoquinol-9 + 2 an oxidized plastocyanin ⇌ 4 H(+) + plastoquinone-9 + 2 a reduced plastocyanin in the intracellular. Plastoquinol:oxidized-plastocyanin oxidoreductase (EC 1.10.9.1, 1.10.99.1), no gene assigned. KEGG R08409.
- reduced ferredoxin + an oxidized plastocyanin ⇌ oxidized ferredoxin + hnu + a reduced plastocyanin in the intracellular. plastocyanin:ferredoxin oxidoreductase (light-dependent) (EC 1.97.1.12), no gene assigned. KEGG R09542.
- reduced ferredoxin + dioxygen + a stearoyl-[acp] ⇌ oxidized ferredoxin + 2 H2O + an oleoyl-[acp] in the intracellular. MNXR63418_i (EC 1.14.19.2), encoded by MetaCyc_GHDE_4861_MONOMER.
- 2 H2O + an oleoyl-[acp] + an oxidized electron acceptor ⇌ AH2 + dioxygen + a stearoyl-[acp] in the intracellular. MNXR61456_i (EC 1.14.19.2), encoded by MetaCyc_GHDE_4861_MONOMER.
- AH2 + 3-oxocholest-4,24-dien-26-oyl-CoA ⇌ 3-oxocholest-4-en-26-oyl-CoA + an oxidized electron acceptor in the intracellular. MNXR62671_i (EC 1.3.99.-), no gene assigned.
- 2 H(+) + 3-oxocholest-4-en-26-oate + CoA + ATP ⇌ diphosphate(3-) + AMP + 3-oxocholest-4-en-26-oyl-CoA in the intracellular. MNXR62670_i (EC 6.2.1.3), encoded by MetaCyc_GHDE_6466_MONOMER or MetaCyc_GHDE_6473_MONOMER or MetaCyc_GHDE_6389_MONOMER or MetaCyc_GHDE_6390_MONOMER or MetaCyc_GHDE_88_MONOMER or MetaCyc_GHDE_126_MONOMER or MetaCyc_GHDE_223_MONOMER or MetaCyc_GHDE_246_MONOMER or MetaCyc_GHDE_382_MONOMER or MetaCyc_GHDE_452_MONOMER or MetaCyc_GHDE_467_MONOMER or MetaCyc_GHDE_665_MONOMER or MetaCyc_GHDE_790_MONOMER or MetaCyc_GHDE_791_MONOMER or MetaCyc_GHDE_825_MONOMER or MetaCyc_GHDE_860_MONOMER or MetaCyc_GHDE_907_MONOMER or MetaCyc_GHDE_1401_MONOMER or MetaCyc_GHDE_1586_MONOMER or MetaCyc_GHDE_2263_MONOMER or MetaCyc_GHDE_2585_MONOMER or MetaCyc_GHDE_3316_MONOMER or MetaCyc_GHDE_4059_MONOMER or MetaCyc_GHDE_4151_MONOMER or MetaCyc_GHDE_4171_MONOMER or MetaCyc_GHDE_4229_MONOMER or MetaCyc_GHDE_4239_MONOMER or MetaCyc_GHDE_4391_MONOMER or MetaCyc_GHDE_4547_MONOMER or MetaCyc_GHDE_4556_MONOMER or MetaCyc_GHDE_4735_MONOMER or MetaCyc_GHDE_4754_MONOMER or MetaCyc_GHDE_4964_MONOMER or MetaCyc_GHDE_4972_MONOMER or MetaCyc_GHDE_4981_MONOMER or MetaCyc_GHDE_4985_MONOMER or MetaCyc_GHDE_4994_MONOMER or MetaCyc_GHDE_5073_MONOMER or MetaCyc_GHDE_5160_MONOMER or MetaCyc_GHDE_5161_MONOMER or MetaCyc_GHDE_5229_MONOMER or MetaCyc_GHDE_5244_MONOMER or MetaCyc_GHDE_5267_MONOMER or MetaCyc_GHDE_5274_MONOMER or MetaCyc_GHDE_5283_MONOMER or MetaCyc_GHDE_5409_MONOMER or MetaCyc_GHDE_5566_MONOMER or MetaCyc_GHDE_5571_MONOMER or MetaCyc_GHDE_5652_MONOMER or MetaCyc_GHDE_5671_MONOMER or MetaCyc_GHDE_5693_MONOMER or MetaCyc_GHDE_5755_MONOMER or MetaCyc_GHDE_5814_MONOMER or MetaCyc_GHDE_5988_MONOMER or MetaCyc_GHDE_953_MONOMER or MetaCyc_GHDE_970_MONOMER or MetaCyc_GHDE_3414_MONOMER or MetaCyc_GHDE_3627_MONOMER or MetaCyc_GHDE_4091_MONOMER or MetaCyc_GHDE_4159_MONOMER.
- H(+) + canavaninosuccinate + diphosphate(3-) + AMP ⇌ O-ureidohomoserine + ATP + L-aspartate(1-) in the intracellular. MNXR20784_i (EC 6.3.4.5), encoded by MetaCyc_GHDE_3318_MONOMER.
- an L-amino acid + L-aspartate(1-) ⇌ a dipetide with aspartate at N-terminal + H2O in the intracellular. MNXR36924_i (EC 3.4.13.21), encoded by MetaCyc_GHDE_5193_MONOMER.
- H(+) + 2 phosphate ⇌ diphosphate(3-) + H2O in the intracellular. diphosphate phosphohydrolase (EC 3.6.1.1), encoded by MetaCyc_GHDE_634_MONOMER. KEGG R00004.
- a carboxy-adenylated small subunit of molybdopterin synthase + diphosphate(3-) ⇌ a small subunit of molybdopterin synthase + ATP in the intracellular. MNXR21418_i (EC 2.7.7.80), no gene assigned.
- 2 a small subunit of molybdopterin synthase + molybdopterin(3-) ⇌ 2 a thiocarboxylated small subunit of molybdopterin synthase + precursor Z + H2O in the intracellular. MNXR63500_i (EC 2.8.1.12), encoded by MetaCyc_GHDE_2363_MONOMER or MetaCyc_GHDE_2367_MONOMER.
- a carboxy-adenylated small subunit of molybdopterin synthase + an [L-cysteine desulfurase]-S-sulfanyl-L-cysteine ⇌ a thiocarboxylated small subunit of molybdopterin synthase + AMP + an L-cysteine desulfurase in the intracellular. MNXR22178_i (EC 2.8.1.11), no gene assigned.
- AMP + an L-cysteine desulfurase + a thiocarboxy-adenylated-[ThiS-Protein] ⇌ an [L-cysteine desulfurase]-S-sulfanyl-L-cysteine + a carboxy-adenylated-[ThiS sulfur-carrier protein] in the intracellular. MNXR22265_i, no gene assigned.
- L-cysteine zwitterion + an L-cysteine desulfurase ⇌ L-alanine zwitterion + an [L-cysteine desulfurase]-S-sulfanyl-L-cysteine in the intracellular. MNXR24160_i (EC 2.8.1.7), encoded by MetaCyc_GHDE_571_MONOMER or MetaCyc_GHDE_2402_MONOMER or MetaCyc_GHDE_3092_MONOMER.
- an L-cysteine desulfurase + S-sulfanyl-[acceptor] ⇌ an [L-cysteine desulfurase]-S-sulfanyl-L-cysteine + a sulfur acceptor in the intracellular. MNXR49618_i, encoded by MetaCyc_GHDE_571_MONOMER or MetaCyc_GHDE_2402_MONOMER or MetaCyc_GHDE_3092_MONOMER.
- H(+) + L-cysteine zwitterion + a sulfur acceptor ⇌ L-alanine zwitterion + S-sulfanyl-[acceptor] in the intracellular. MNXR62633_i (EC 2.8.1.7), encoded by MetaCyc_GHDE_571_MONOMER or MetaCyc_GHDE_2402_MONOMER or MetaCyc_GHDE_3092_MONOMER.
- H(+) + biotin + 2 5'-deoxyadenosine + 2 L-methionine zwitterion + an unsulfurated sulfur acceptor ⇌ dethiobiotin(1-) + 2 S-adenosyl-L-methionine + S-sulfanyl-[acceptor] in the intracellular. MNXR49040_i (EC 2.8.1.6), encoded by MetaCyc_GHDE_3529_MONOMER.
- H(+) + S-adenosyl-L-homocysteine + 5'-deoxyadenosine + L-methionine zwitterion + an unsulfurated sulfur acceptor + 2-methylthio-N-6-isopentyl adenosine-37 tRNA ⇌ 2 S-adenosyl-L-methionine + N-6-isopentyl adenosine-37 tRNA + S-sulfanyl-[acceptor] in the intracellular. MNXR49860_i (EC 2.8.1.-), encoded by MetaCyc_GHDE_2065_MONOMER or MetaCyc_GHDE_2787_MONOMER.
- 2 H(+) + S-adenosyl-L-homocysteine + cobalt-precorrin-6A ⇌ S-adenosyl-L-methionine + cobalt-precorrin-5B in the intracellular. MNXR9218_i (EC 2.1.1.195), no gene assigned.
- H2O + cobalt-precorrin-5A ⇌ H(+) + cobalt-precorrin-5B + acetaldehyde in the intracellular. MNXR9226_i (EC 3.7.1.12), no gene assigned.
- H(+) + NADH(2-) + acetyl-CoA(4-) + acetaldehyde ⇌ CoA + acetoin + NAD(+) in the intracellular. acetyl-CoA:acetoin O-acetyltransferase (EC 2.3.1.190), encoded by MetaCyc_GHDE_451_MONOMER or MetaCyc_GHDE_4662_MONOMER or MetaCyc_GHDE_4663_MONOMER. KEGG R09524.